Pathway: beta-Alanine metabolism - Helicobacter pylori F30
KEGG pathway hpf00410
Organism: Helicobacter pylori F30 (Prokaryotes > Bacteria > Campylobacterota > Helicobacter)
Genes are placed on KEGG's reference pathway by orthology. The organism may not use every step.
Class: Metabolism > Metabolism of other amino acids

## Reactions
beta-Alanine => Pantothenate. ATP + (R)-Pantoate + beta-Alanine <=> AMP + Diphosphate + Pantothenate (R02473, EC 6.3.2.1). Catalysed by pantoate--beta-alanine ligase: panC (HPF30_0006).
L-Aspartate => beta-Alanine. L-Aspartate <=> beta-Alanine + CO2 (R00489, EC 4.1.1.11). Catalysed by aspartate 1-decarboxylase: panD (HPF30_1263).
